One subsystem of AGORA2 Enterococcus faecium HF50105, a genome-scale metabolic model of Enterococcus faecium HF50105, version 2.01: 8 reactions and 4 genes.

1. arabinotriose arabinosidase, EC 3.2.1.55
   Arabinotriose + 2 H2O -> 3 L-arabinose  (extracellular space)
   Genes: SQY_RS06135 or SQY_RS06160

2. Beta-2-1 fructan degradation, extracellular, EC 3.2.1.65
   2 H2O + Kestose (2 fru, 1 glc inulin-type fructo-oligosaccharide) -> 2 D-Fructose + D-glucose  (extracellular space)

3. Beta-2-1 fructan degradation, extracellular, EC 3.2.1.65
   4 H2O + Kestopentaose (4 fru, 1 glc inulin-type fructo-oligosaccharide) -> 4 D-Fructose + D-glucose  (extracellular space)

4. Beta-2-1 fructan degradation, extracellular, EC 3.2.1.65
   3 H2O + Kestotetraose (3 fru, 1 glc inulin-type fructo-oligosaccharide) -> 3 D-Fructose + D-glucose  (extracellular space)

5. a-galactosidase (stachyose), EC 3.2.1.22
   H2O + Stachyose <-> D-Galactose + Raffinose  (cytosol)
   Genes: SQY_RS07925

6. Raffinose galactohydrolase, EC 3.2.1.22
   H2O + Raffinose -> D-Galactose + Sucrose  (cytosol)
   Genes: SQY_RS07925

7. raffinose hydrolyzing enzyme, EC 3.2.1.26
   H2O + Raffinose -> D-Fructose + Melibiose  (cytosol)
   Genes: SQY_RS04450

8. a-galactosidase (melibiose), EC 3.2.1.22
   H2O + Melibiose -> D-Galactose + D-glucose  (cytosol)
   Genes: SQY_RS07925

Subsystem: Plant polysaccharide degradation